One subsystem of 1432052.3 (emmamglass/ProbioticsAndWomensHealth), a genome-scale metabolic model of Eisenbergiella tayi: 12 reactions and 19 genes.
The model file names no subsystems; reactions are grouped by the subsystem or pathway that their identifiers have in BiGG, VMH, KEGG or MetaCyc, so a group may be only a fragment of its pathway.
The model names genes by KEGG entries, such as aman:B6F84_10815. These are probably homologs, not this organism's own genes.

reaction | equation | compartment | EC | gene rule | PMID
Molybdenum Cofactor Biosynthesis Protein 1 | H2O + GTP => 8-amino-2,12,12-trihydroxy-4,4a,5a,6,9,10,11,11a,12,12a-decahydro-[1,3,2]dioxaphosphinino[4',5':5,6]pyrano[3,2-g]pteridine 2-oxide + PPi + H+ | cytosol | 4.1.99.18 | aman:B6F84_10815 or mtuh:I917_06110 or daf:Desaf_1797 or ypac:CEW88_16710 or tnu:BD01_1249 or mok:Metok_1538 or mmx:MmarC6_0322 or care:LT85_1681 or mka:MK1540 | -
Gtp 8,9-Hydrolase | H2O + GTP => Formamidopyrimidine nucleoside triphosphate + H+ | cytosol | 3.5.4.16 | rto:RTO_04670 or fva:FV113G1_34140 | -
Formamidopyrimidine Nucleoside Triphosphate Amidohydrolase | H2O + Formamidopyrimidine nucleoside triphosphate <=> 2,5-Diaminopyrimidine nucleoside triphosphate + Formate + H+ | cytosol | 3.5.4.16 | rto:RTO_04670 or fva:FV113G1_34140 | -
2,5-Diaminopyrimidine Nucleoside Triphosphate Mutase | 2,5-Diaminopyrimidine nucleoside triphosphate <=> 2,5-Diamino-6-(5'-triphosphoryl-3',4'-trihydroxy-2'-oxopentyl)- amino-4-oxopyrimidine | cytosol | 3.5.4.16 | rto:RTO_04670 or fva:FV113G1_34140 | -
2-Amino-4-Hydroxy-6-(Erythro-1,2,3-Trihydroxypropyl) Dihydropteridine Triphosphate Hydrolase | 2,5-Diamino-6-(5'-triphosphoryl-3',4'-trihydroxy-2'-oxopentyl)- amino-4-oxopyrimidine => 7,8-Dihydroneopterin 3'-triphosphate + H2O | cytosol | 3.5.4.16 | rto:RTO_04670 or fva:FV113G1_34140 | -
2-Amino-4-Hydroxy-6-(Erythro-1,2,3-Trihydroxypropyl) Dihydropteridine Triphosphate Phosphohydrolase (Alkaline Optimum) | 3 H2O + 7,8-Dihydroneopterin 3'-triphosphate => Dihydroneopterin + 3 Phosphate + 2 H+ | cytosol | 3.1.3.1 | llm:llmg_1854 or ibu:IB211_02207 | -
Dihydroneopterin Aldolase | Dihydroneopterin <=> Glycolaldehyde + 6-hydroxymethyl dihydropterin | cytosol | 4.1.2.25 | mfun:GXM21_05475 | -
2-Amino-4-hydroxy-6-hydroxymethyl-7,8-dihydropteridine:4- | 6-hydroxymethyl dihydropterin + ABEE <=> H2O + Dihydropteroate | cytosol | 2.5.1.15 | ral:Rumal_1923 | -
7,8-dihydrofolate synthetase | Dihydropteroate + ATP + L-Glutamate => Dihydrofolate + ADP + Phosphate + H+ | cytosol | 6.3.2.12, 6.3.2.17 | bpb:bpr_I2155 or bpro:PMF13cell1_02143 or erm:EYR00_09860 | -
2-amino-4-hydroxy-6-hydroxymethyldihydropteridine diphosphokinase | ATP + 6-hydroxymethyl dihydropterin <=> AMP + 2 H+ + 2-Amino-4-hydroxy-6-hydroxymethyl-7-8-dihydropteridinediphosphate | cytosol | 2.7.6.3 | mfun:GXM21_05475 | -
(2-amino-4-hydroxy-7,8-dihydropteridin-6-yl)methyl-diphosphate:4-aminobenzoate 2-amino-4-hydroxydihydropteridine-6-methenyltransferase | ABEE + 2-Amino-4-hydroxy-6-hydroxymethyl-7-8-dihydropteridinediphosphate => PPi + Dihydropteroate | cytosol | 2.5.1.15 | ral:Rumal_1923 | -
Dihydroneopterin triphosphate pyrophosphatase | H2O + 7,8-Dihydroneopterin 3'-triphosphate => Dihydroneopterin phosphate + PPi + H+ | cytosol | 3.6.1.-, 3.6.1.67 | soi:I872_01805 | -

Genes: aman:B6F84_10815, mtuh:I917_06110, daf:Desaf_1797, ypac:CEW88_16710, tnu:BD01_1249, mok:Metok_1538, mmx:MmarC6_0322, care:LT85_1681, mka:MK1540, rto:RTO_04670, fva:FV113G1_34140, bpb:bpr_I2155, bpro:PMF13cell1_02143, erm:EYR00_09860, llm:llmg_1854, ibu:IB211_02207, soi:I872_01805, ral:Rumal_1923, mfun:GXM21_05475

Subsystem: Folate biosynthesis